Pathway: beta-Lactam resistance - Brevundimonas sp. MF30-B
KEGG pathway brf01501
Organism: Brevundimonas sp. MF30-B (Prokaryotes > Bacteria > Alphaproteobacteria > Brevundimonas)
Genes are placed on KEGG's reference pathway by orthology. The organism may not use every step.
Only part of this genome's gene assignments is listed here.
Class: Human Diseases > Drug resistance: antimicrobial

The beta-lactam antibiotics are the most widely used group of antibiotics, which exert their effect by interfering with the structural crosslinking of peptidoglycans in bacterial cell walls. Over the past decades, a rapid increase in the number of beta-lactam-resistant clinical isolates is observed. Bacterial resistance to beta-lactam antibiotics can be achieved by any of the following strategies: producing inactivating enzymes called beta-lactamases, altering the beta-lactam targets of penicillin-binding proteins (PBPs), reducing transport of beta-lactams into the periplasmic space via changes in porins, and using the mechanisms for exclusion of beta-lactams by way of efflux pumps. Resistance may result from intrinsic properties of organisms, through gene mutations, and through plasmid- and transposon-specified genes.

[Interactions and regulation (reference wiring, genes placed by orthology)]
- bla inhibits beta-Lactam antibiotics.
- beta-Lactam antibiotics inhibits E4M01_03090 [mrcA]/E4M01_12420 [mrcA], mrdA, E4M01_13640 [ftsI] and E4M01_06615 [acrA].

[Genes]
- nagZ (E4M01_05635): beta-N-acetylhexosaminidase [K01207; EC 3.2.1.52]
- E4M01_06615: efflux RND transporter periplasmic adaptor subunit [K03585]
- E4M01_13640: penicillin-binding protein 2 [K03587; EC 3.4.16.4]
- E4M01_03090: PBP1A family penicillin-binding protein [K05366; EC 2.4.99.28, 3.4.16.4]
- E4M01_12420: penicillin-binding protein 1A [K05366; EC 2.4.99.28, 3.4.16.4]
- mrdA (E4M01_07560): penicillin-binding protein 2 [K05515; EC 3.4.16.4]
- bla (E4M01_00815): class A beta-lactamase [K17836; EC 3.5.2.6]
